# Pantothenate and CoA biosynthesis - Mycolicibacterium sp. ELW1
KEGG pathway myce00770
Organism: Mycolicibacterium sp. ELW1
Genes are placed on KEGG's reference pathway by orthology. The organism may not use every step.
Only part of this genome's gene assignments is listed here.
Class: Metabolism > Metabolism of cofactors and vitamins

## Reactions
- Pantetheine 4'-phosphate <=> Dephospho-CoA. ATP + Pantetheine 4'-phosphate <=> Diphosphate + Dephospho-CoA (R03035, EC 2.7.7.3). Catalysed by pantetheine-phosphate adenylyltransferase: coaD (ACRDU6_22750).
- L-Aspartate => beta-Alanine. L-Aspartate <=> beta-Alanine + CO2 (R00489, EC 4.1.1.11). Catalysed by aspartate 1-decarboxylase: panD (ACRDU6_29670).
- Pantothenate => D-4'-Phosphopantothenate. ATP + Pantothenate <=> ADP + D-4'-Phosphopantothenate (R03018, EC 2.7.1.33). Catalysed by type I pantothenate kinase: coaA (ACRDU6_10250).
- CoA + Apo-[acyl-carrier protein] => Acyl-carrier protein + Adenosine 3',5'-bisphosphate. CoA + Apo-[acyl-carrier protein] <=> Adenosine 3',5'-bisphosphate + Acyl-carrier protein (R01625, EC 2.7.8.7). Catalysed by enterobactin synthetase component D / holo-[acyl-carrier protein] synthase: pptT (ACRDU6_21990).
- Pyruvate => (S)-2-Acetolactate. (S)-2-Acetolactate + CO2 <=> 2 Pyruvate (R00226, EC 2.2.1.6). Catalysed by acetolactate synthase I/III small subunit: ilvN (ACRDU6_22950).
- Pantetheine => Pantetheine 4'-phosphate. ATP + Pantetheine <=> ADP + Pantetheine 4'-phosphate (R02971, EC 2.7.1.33). Catalysed by type I pantothenate kinase: coaA.
- N-((R)-Pantothenoyl)-L-cysteine => (R)-4'-Phosphopantothenoyl-L-cysteine. ATP + N-((R)-Pantothenoyl)-L-cysteine <=> ADP + (R)-4'-Phosphopantothenoyl-L-cysteine (R04391, EC 2.7.1.33). Catalysed by type I pantothenate kinase: coaA.
